One subsystem of IAI1 (AuReMe/MeneVal), a genome-scale metabolic model of an organism or community that the file does not name: 3 reactions and 2 genes.

1. Formate:tetrahydrofolate ligase (ADP-forming)
   formate + a tetrahydrofolate + ATP → an N10-formyltetrahydrofolate + ADP + phosphate  (cytosol)
   Genes: ECIAI1_2152

2. bifunctional 5,10-methylene-tetrahydrofolate dehydrogenase and 5,10-methylene-tetrahydrofolate cyclohydrolase
   a 5,10-methenyltetrahydrofolate + H2O ⇌ an N10-formyltetrahydrofolate + H+  (cytosol)
   Genes: ECIAI1_0531

3. bifunctional 5,10-methylene-tetrahydrofolate dehydrogenase and 5,10-methylene-tetrahydrofolate cyclohydrolase
   a 5,10-methylenetetrahydrofolate + NADP+ ⇌ a 5,10-methenyltetrahydrofolate + NADPH  (cytosol)
   Genes: ECIAI1_0531

Genes: ECIAI1_2152, ECIAI1_0531

Subsystem: formate assimilation into 5,10-methylenetetrahydrofolate